Gut microbiome atlas model msp_0856: Sphingolipid metabolism
Organism: [Clostridium] sp. 28 17 & CAG:470 (metagenomic species pangenome msp_0856)
4 reactions.
The model file names no subsystems; reactions are grouped by the subsystem or pathway that their identifiers have in BiGG, VMH, KEGG or MetaCyc, so a group may be only a fragment of its pathway.

reaction | equation | compartment | EC | gene rule | PMID
beta-D-Galactosyl-1,4-beta-D-glucosylceramide galactohydrolase | H2O + LacCer => beta D-Galactose + Glucocerebroside | cytosol | 3.2.1.23 | - | -
Acylneuraminyl hydrolase | H2O + GM4 => Neu5Ac + Cerebroside | cytosol | 3.2.1.18 | - | -
Sulfatide sulfohydrolase | H2O + Sulfatide => Sulfate + H+ + Cerebroside | cytosol | 3.1.6.1, 3.1.6.8 | - | -
beta-D-Galactosyl-1,4-beta-D-glucosylceramide galactohydrolase | H2O + LacCer => Galactose + Glucocerebroside | cytosol | 3.2.1.23 | - | -